enterocyte_VMH (Anna-cell/mimeco): Heme Degradation
Organism: Homo sapiens
3 reactions and 5 genes.
The model file names no subsystems; reactions are grouped by the subsystem or pathway that their identifiers have in BiGG, VMH, KEGG or MetaCyc, so a group may be only a fragment of its pathway.

reaction | equation | compartment | EC | gene rule | PMID
BIDGLCURr: bilirubin di-glucuronide production | mono(glucosyluronic acid)bilirubin(2-) + UDP-D-glucuronate -> UDP + bis(beta-glucosyluronate)bilirubin | endoplasmic reticulum | - | UGT1A8 | -
HOXG: Heme oxygenase 1 | 5 H+ + 3 NADPH + 3 O2 + Protoheme -> 3 H2O + 3 NADP+ + biliverdin(2-) + carbon monoxide + Fe2+ | cytosol | 1.14.99.3 | HMOX1 or HMOX2 | -
BILIRED: Nad(p)h biliverdin reductase | H+ + NADPH + biliverdin(2-) -> NADP+ + bilirubin(2-) | cytosol | 1.3.1.24 | BLVRB or BLVRA | -

Genes: UGT1A8, BLVRB, BLVRA, HMOX1, HMOX2